A KEGG organism pathway
Organism: Chlamydia trachomatis D/SotonD5 (Prokaryotes > Bacteria > Chlamydiota > Chlamydia)
Genes are placed on KEGG's reference pathway by orthology. The organism may not use every step.

Reaction sequence 1 (genes listed for only part of it):
1. GTP => 2,5-Diamino-6-(5-phospho-D-ribosylamino)pyrimidin-4(3H)-one. GTP + 4 H2O <=> Formate + 2,5-Diamino-6-(5-phospho-D-ribosylamino)pyrimidin-4(3H)-one + 2 Orthophosphate (R00425, EC 3.5.4.25). Catalysed by 3,4-dihydroxy 2-butanone 4-phosphate synthase / GTP cyclohydrolase II: SOTOND5_00776.
2. 2,5-Diamino-6-(5-phospho-D-ribosylamino)pyrimidin-4(3H)-one => 5-Amino-6-(5'-phosphoribosylamino)uracil. 2,5-Diamino-6-(5-phospho-D-ribosylamino)pyrimidin-4(3H)-one + H2O <=> 5-Amino-6-(5'-phosphoribosylamino)uracil + Ammonia (R03459, EC 3.5.4.26). Catalysed by diaminohydroxyphosphoribosylaminopyrimidine deaminase / 5-amino-6-(5-phosphoribosylamino)uracil reductase: SOTOND5_00775.
3. 5-Amino-6-(5'-phosphoribosylamino)uracil => 5-Amino-6-(5'-phospho-D-ribitylamino)uracil. 5-Amino-6-(5'-phospho-D-ribitylamino)uracil + NADP+ <=> 5-Amino-6-(5'-phosphoribosylamino)uracil + NADPH + H+ (R03458, EC 1.1.1.193). Catalysed by diaminohydroxyphosphoribosylaminopyrimidine deaminase / 5-amino-6-(5-phosphoribosylamino)uracil reductase: SOTOND5_00775.
4. 5-Amino-6-(5'-phospho-D-ribitylamino)uracil => 5-Amino-6-(1-D-ribitylamino)uracil. Reaction R07280. No gene is listed for this step.
5. New starting compound: D-Ribulose 5-phosphate => L-3,4-Dihydroxybutan-2-one 4-phosphate. D-Ribulose 5-phosphate <=> L-3,4-Dihydroxybutan-2-one 4-phosphate + Formate (R07281, EC 4.1.99.12). Catalysed by 3,4-dihydroxy 2-butanone 4-phosphate synthase / GTP cyclohydrolase II: SOTOND5_00776.
6. 5-Amino-6-(1-D-ribitylamino)uracil + L-3,4-Dihydroxybutan-2-one 4-phosphate => 6,7-Dimethyl-8-(D-ribityl)lumazine. 5-Amino-6-(1-D-ribitylamino)uracil + L-3,4-Dihydroxybutan-2-one 4-phosphate <=> 6,7-Dimethyl-8-(D-ribityl)lumazine + 2 H2O + Orthophosphate (R04457, EC 2.5.1.78). Catalysed by 6,7-dimethyl-8-ribityllumazine synthase: SOTOND5_00777.
7. 6,7-Dimethyl-8-(D-ribityl)lumazine => Riboflavin. 2 6,7-Dimethyl-8-(D-ribityl)lumazine <=> Riboflavin + 5-Amino-6-(1-D-ribitylamino)uracil (R00066, EC 2.5.1.9). Catalysed by riboflavin synthase: SOTOND5_00425.
8. Riboflavin => FMN. ATP + Riboflavin <=> ADP + FMN (R00549, EC 2.7.1.26). Catalysed by riboflavin kinase / FMN adenylyltransferase: SOTOND5_00095.
9. FMN => FAD. ATP + FMN <=> Diphosphate + FAD (R00161, EC 2.7.7.2). Catalysed by riboflavin kinase / FMN adenylyltransferase: SOTOND5_00095.

Further reactions:
  Dimethylallyl phosphate + Reduced FMN => Prenylated FMNH2. Dimethylallyl phosphate + Reduced FMN <=> Prenylated FMNH2 + Orthophosphate (R11225, EC 2.5.1.129). Catalysed by flavin prenyltransferase: SOTOND5_00227.

The pathway described above: Riboflavin metabolism - Chlamydia trachomatis D/SotonD5
KEGG pathway ctro00740
Class: Metabolism > Metabolism of cofactors and vitamins
